A KEGG organism pathway
Organism: Bradyrhizobium sp. C-145 (Prokaryotes > Bacteria > Alphaproteobacteria > Bradyrhizobium)
Derived from the reference map by orthology, which does not show that the pathway is active here.

Reaction sequence 1:
1) alpha-D-Glucose => alpha-D-Glucose 6-phosphate. ATP + alpha-D-Glucose <=> ADP + alpha-D-Glucose 6-phosphate (R01786, EC 2.7.1.2). Catalysed by glucokinase: glk (LRP30_20315).
2) alpha-D-Glucose 6-phosphate <=> D-Fructose 6-phosphate (R13199, EC 5.3.1.9). Catalysed by transaldolase / glucose-6-phosphate isomerase: LRP30_35905.
3) D-Fructose 6-phosphate => D-Fructose 1,6-bisphosphate. ATP + D-Fructose 6-phosphate <=> ADP + D-Fructose 1,6-bisphosphate (R00756, EC 2.7.1.11). Catalysed by ATP-dependent phosphofructokinase / diphosphate-dependent phosphofructokinase: LRP30_19380.
4) D-Fructose 1,6-bisphosphate <=> Glycerone phosphate + D-Glyceraldehyde 3-phosphate (R01068, EC 4.1.2.13). Catalysed by fructose 1,6-bisphosphate aldolase/phosphatase: LRP30_19375; fructose-bisphosphate aldolase, class I: LRP30_38715; fructose-bisphosphate aldolase, class II: fba (LRP30_38710), fba (LRP30_10860).
5) Glycerone phosphate <=> D-Glyceraldehyde 3-phosphate. D-Glyceraldehyde 3-phosphate <=> Glycerone phosphate (R01015, EC 5.3.1.1). Catalysed by triosephosphate isomerase (TIM): tpiA (LRP30_21605).
6) D-Glyceraldehyde 3-phosphate <=> 3-Phospho-D-glyceroyl phosphate. D-Glyceraldehyde 3-phosphate + Orthophosphate + NAD+ <=> 3-Phospho-D-glyceroyl phosphate + NADH + H+ (R01061, EC 1.2.1.12). Catalysed by glyceraldehyde 3-phosphate dehydrogenase (phosphorylating): gap (LRP30_38700).
7) 3-Phospho-D-glyceroyl phosphate <=> 3-Phospho-D-glycerate. ATP + 3-Phospho-D-glycerate <=> ADP + 3-Phospho-D-glyceroyl phosphate (R01512, EC 2.7.2.3). Catalysed by phosphoglycerate kinase: LRP30_38705.
8) 3-Phospho-D-glycerate <=> 2-Phospho-D-glycerate. 2-Phospho-D-glycerate <=> 3-Phospho-D-glycerate (R01518, EC 5.4.2.11). Catalysed by 2,3-bisphosphoglycerate-dependent phosphoglycerate mutase: LRP30_44630.
9) 2-Phospho-D-glycerate <=> Phosphoenolpyruvate. 2-Phospho-D-glycerate <=> Phosphoenolpyruvate + H2O (R00658, EC 4.2.1.11). Catalysed by enolase 1/2/3: eno (LRP30_21550).
10) Phosphoenolpyruvate => Pyruvate. ATP + Pyruvate <=> ADP + Phosphoenolpyruvate (R00200, EC 2.7.1.40). Catalysed by pyruvate kinase: pyk (LRP30_38285).

Reaction sequence 2:
1) Oxaloacetate => Phosphoenolpyruvate. ATP + Oxaloacetate <=> ADP + Phosphoenolpyruvate + CO2 (R00341, EC 4.1.1.49). Catalysed by phosphoenolpyruvate carboxykinase (ATP): LRP30_42340.
2) Phosphoenolpyruvate <=> 2-Phospho-D-glycerate. Reaction R00658 (eno), as in step 9 of reaction sequence 1.
3) 2-Phospho-D-glycerate <=> 3-Phospho-D-glycerate. Reaction R01518 (LRP30_44630), as in step 8 of reaction sequence 1.
4) 3-Phospho-D-glycerate <=> 3-Phospho-D-glyceroyl phosphate. Reaction R01512 (LRP30_38705), as in step 7 of reaction sequence 1.
5) 3-Phospho-D-glyceroyl phosphate <=> D-Glyceraldehyde 3-phosphate. Reaction R01061 (gap), as in step 6 of reaction sequence 1.
6) D-Glyceraldehyde 3-phosphate <=> Glycerone phosphate. Reaction R01015 (tpiA), as in step 5 of reaction sequence 1.
7) Glycerone phosphate + D-Glyceraldehyde 3-phosphate <=> D-Fructose 1,6-bisphosphate. Reaction R01068 (LRP30_19375, LRP30_38715, fba), as in step 4 of reaction sequence 1.
8) D-Fructose 1,6-bisphosphate => D-Fructose 6-phosphate. D-Fructose 1,6-bisphosphate + H2O <=> D-Fructose 6-phosphate + Orthophosphate (R00762, EC 3.1.3.11). Catalysed by fructose 1,6-bisphosphate aldolase/phosphatase: LRP30_19375; fructose-1,6-bisphosphatase I: LRP30_10845; fructose-1,6-bisphosphatase II / sedoheptulose-1,7-bisphosphatase: glpX (LRP30_19220).

Reaction sequence 3:
1) Pyruvate + Thiamin diphosphate => 2-(alpha-Hydroxyethyl)thiamine diphosphate. Pyruvate + Thiamin diphosphate <=> 2-(alpha-Hydroxyethyl)thiamine diphosphate + CO2 (R00014, EC 1.2.4.1). Catalysed by pyruvate dehydrogenase E1 component subunit alpha: pdhA (LRP30_21505); pyruvate dehydrogenase E1 component subunit beta: LRP30_21500; pyruvate dehydrogenase E1 component: LRP30_11990, aceE (LRP30_15810).
2) 2-(alpha-Hydroxyethyl)thiamine diphosphate + Enzyme N6-(lipoyl)lysine <=> [Dihydrolipoyllysine-residue acetyltransferase] S-acetyldihydrolipoyllysine + Thiamin diphosphate (R03270, EC 1.2.4.1). Catalysed by pyruvate dehydrogenase E1 component subunit alpha: pdhA; pyruvate dehydrogenase E1 component subunit beta: LRP30_21500; pyruvate dehydrogenase E1 component: LRP30_11990, aceE.
3) [Dihydrolipoyllysine-residue acetyltransferase] S-acetyldihydrolipoyllysine <=> Acetyl-CoA + Enzyme N6-(dihydrolipoyl)lysine. Acetyl-CoA + Enzyme N6-(dihydrolipoyl)lysine <=> CoA + [Dihydrolipoyllysine-residue acetyltransferase] S-acetyldihydrolipoyllysine (R02569, EC 2.3.1.12). Catalysed by pyruvate dehydrogenase E2 component (dihydrolipoyllysine-residue acetyltransferase): LRP30_15815, LRP30_21485.
Alternative to steps 1-3: Pyruvate => Acetyl-CoA. Pyruvate + CoA + NAD+ <=> Acetyl-CoA + CO2 + NADH + H+ (R00209, EC 1.2.1.104). Catalysed by pyruvate dehydrogenase E1 component subunit alpha: pdhA; pyruvate dehydrogenase E1 component subunit beta: LRP30_21500; pyruvate dehydrogenase E1 component: LRP30_11990, aceE; dihydrolipoyl dehydrogenase: lpdA (LRP30_00950), lpdA (LRP30_15335), lpdA (LRP30_15820), lpdA (LRP30_21475); pyruvate dehydrogenase E2 component (dihydrolipoyllysine-residue acetyltransferase): LRP30_15815, LRP30_21485. Alternatively: 2 Reduced ferredoxin + Acetyl-CoA + CO2 + 2 H+ <=> 2 Oxidized ferredoxin + Pyruvate + CoA (R01196, EC 1.2.7.11). Catalysed by 2-oxoglutarate/2-oxoacid ferredoxin oxidoreductase subunit alpha: LRP30_35835; 2-oxoglutarate/2-oxoacid ferredoxin oxidoreductase subunit beta: LRP30_35840.
4) Enzyme N6-(dihydrolipoyl)lysine <=> Enzyme N6-(lipoyl)lysine. Enzyme N6-(dihydrolipoyl)lysine + NAD+ <=> Enzyme N6-(lipoyl)lysine + NADH + H+ (R07618, EC 1.8.1.4). Catalysed by dihydrolipoyl dehydrogenase: lpdA.

Further reactions:
alpha-D-Glucose <=> beta-D-Glucose (R01602, EC 5.1.3.3). Catalysed by aldose 1-epimerase: LRP30_14185.
beta-D-Glucose => beta-D-Glucose 6-phosphate. ATP + beta-D-Glucose <=> ADP + beta-D-Glucose 6-phosphate (R01600, EC 2.7.1.2). Catalysed by glucokinase: glk.
alpha-D-Glucose 6-phosphate <=> beta-D-Glucose 6-phosphate (R02739, EC 5.3.1.9). Catalysed by transaldolase / glucose-6-phosphate isomerase: LRP30_35905.
alpha-D-Glucose 6-phosphate <=> beta-D-Fructose 6-phosphate (R02740, EC 5.3.1.9). Catalysed by transaldolase / glucose-6-phosphate isomerase: LRP30_35905.
D-Fructose 6-phosphate <=> D-Fructose 1,6-bisphosphate. Diphosphate + D-Fructose 6-phosphate <=> Orthophosphate + D-Fructose 1,6-bisphosphate (R00764, EC 2.7.1.90). Catalysed by ATP-dependent phosphofructokinase / diphosphate-dependent phosphofructokinase: LRP30_19380.
Pyruvate <=> Phosphoenolpyruvate. ATP + Pyruvate + Orthophosphate <=> AMP + Phosphoenolpyruvate + Diphosphate (R00206, EC 2.7.9.1). Catalysed by pyruvate, orthophosphate dikinase: ppdK (LRP30_10625).
Acetyl-CoA => Acetate. ATP + Acetate + CoA <=> ADP + Acetyl-CoA + Orthophosphate (R00229, EC 6.2.1.13). Catalysed by acetate---CoA ligase (ADP-forming): LRP30_15275.
Acetate => Acetyl-CoA. ATP + Acetate + CoA <=> AMP + Diphosphate + Acetyl-CoA (R00235, EC 6.2.1.1). Catalysed by acetyl-CoA synthetase: acs (LRP30_00310), LRP30_34145, acs (LRP30_07745), LRP30_17145.
Acetaldehyde <=> Acetate. Acetaldehyde + NAD+ + H2O <=> Acetate + NADH + H+ (R00710, EC 1.2.1.3). Catalysed by aldehyde dehydrogenase (NAD+): LRP30_34365, LRP30_04780, LRP30_11995, LRP30_15380, LRP30_15780.
Acetaldehyde <=> Acetate. Acetaldehyde + NADP+ + H2O <=> Acetate + NADPH + H+ (R00711, EC 1.2.1.-). Catalysed by aldehyde dehydrogenase: LRP30_21510.
Ethanol <=> Acetaldehyde. Ethanol + NAD+ <=> Acetaldehyde + NADH + H+ (R00754, EC 1.1.1.1). Catalysed by S-(hydroxymethyl)glutathione dehydrogenase / alcohol dehydrogenase: LRP30_28665, LRP30_39725; alcohol dehydrogenase, propanol-preferring: adhP (LRP30_26055), LRP30_27900, LRP30_11815, LRP30_17995.
D-Glucose 1-phosphate => alpha-D-Glucose. D-Glucose 1-phosphate + H2O <=> alpha-D-Glucose + Orthophosphate (R00947, EC 3.1.3.10). Catalysed by glucose-1-phosphatase: LRP30_21645, LRP30_03830.
D-Glucose 1-phosphate <=> alpha-D-Glucose 6-phosphate (R00959, EC 5.4.2.2). Catalysed by phosphoglucomutase: pgm (LRP30_09780); phosphomannomutase / phosphoglucomutase: LRP30_02245.
Ethanol <=> Acetaldehyde. Ethanol + 2 Ferricytochrome c <=> 2 Ferrocytochrome c + Acetaldehyde + 2 H+ (R05198, EC 1.1.2.8). Catalysed by alcohol dehydrogenase (cytochrome c): LRP30_28635.

The pathway described above: Glycolysis / Gluconeogenesis - Bradyrhizobium sp. C-145
KEGG pathway braz00010
Class: Metabolism > Carbohydrate metabolism

Modules complete in this genome:
Glycolysis, core module involving three-carbon compounds (M00002)
Gluconeogenesis, oxaloacetate => fructose-6P (M00003)
Glycolysis (Embden-Meyerhof pathway), glucose => pyruvate (M00001)
Pyruvate oxidation, pyruvate => acetyl-CoA (M00307)
